One subsystem of Model Exported from COBRA Toolbox (emilpaulitz/PCM), a genome-scale metabolic model of Arabidopsis thaliana: 24 reactions and 11 genes.

1. D-ribose-5-phosphate aldose-ketose-isomerase, EC 5.3.1.6
   D-Ribose 5-phosphate + 0.000156549 prot_Q9S726 => Ribulose 5-phosphate  (chloroplast)
   Genes: EMB3119 [At3g04790]

2. D-ribose-5-phosphate aldose-ketose-isomerase (reversible), EC 5.3.1.6
   Ribulose 5-phosphate + 0.00236644 prot_Q9S726 => D-Ribose 5-phosphate  (chloroplast)
   Genes: EMB3119 [At3g04790]

3. D-ribose-5-phosphate aldose-ketose-isomerase, EC 5.3.1.6
   D-Ribose 5-phosphate + 0.000171811 prot_Q9FI13 => Ribulose 5-phosphate  (chloroplast)
   Genes: AT5G44520 [At5g44520]

4. D-ribose-5-phosphate aldose-ketose-isomerase (reversible), EC 5.3.1.6
   Ribulose 5-phosphate + 0.00259714 prot_Q9FI13 => D-Ribose 5-phosphate  (chloroplast)
   Genes: AT5G44520 [At5g44520]

5. D-sedoheptulose-7-phosphate:thiamin diphosphate glycolaldehydetransferase (reversible), EC 2.2.1.1
   D-Ribose 5-phosphate + alpha,beta-Dihydroxyethyl-TPP + 0.20813 prot_F4IW47 => ThPP, Thiamine pyrophosphate + 2 H+, proton + Sedoheptulose 7-phosphate  (chloroplast)
   Genes: AT2G45290 [At2g45290]

6. D-xylulose-5-phosphate:thiamin diphosphate glycolaldehydetransferase;, EC 2.2.1.1
   ThPP, Thiamine pyrophosphate + 2 H+, proton + Xylulose 5-phosphate + 0.20813 prot_F4IW47 => Glyceraldehyde 3-phosphate + alpha,beta-Dihydroxyethyl-TPP  (chloroplast)
   Genes: AT2G45290 [At2g45290]

7. D-xylulose-5-phosphate:thiamin diphosphate glycolaldehydetransferase; (reversible), EC 2.2.1.1
   Glyceraldehyde 3-phosphate + alpha,beta-Dihydroxyethyl-TPP + 0.020813 prot_F4IW47 => ThPP, Thiamine pyrophosphate + 2 H+, proton + Xylulose 5-phosphate  (chloroplast)
   Genes: AT2G45290 [At2g45290]

8. D-xylulose-5-phosphate:thiamin diphosphate glycolaldehydetransferase;, EC 2.2.1.1
   ThPP, Thiamine pyrophosphate + 2 H+, proton + Xylulose 5-phosphate + 0.20825 prot_Q8RWV0 => Glyceraldehyde 3-phosphate + alpha,beta-Dihydroxyethyl-TPP  (chloroplast)
   Genes: AT3G60750 [At3g60750]

9. D-xylulose-5-phosphate:thiamin diphosphate glycolaldehydetransferase; (reversible), EC 2.2.1.1
   Glyceraldehyde 3-phosphate + alpha,beta-Dihydroxyethyl-TPP + 0.20825 prot_Q8RWV0 => ThPP, Thiamine pyrophosphate + 2 H+, proton + Xylulose 5-phosphate  (chloroplast)
   Genes: AT3G60750 [At3g60750]

10. D-sedoheptulose-7-phosphate:thiamin diphosphate glycolaldehydetransferase, EC 2.2.1.1
   ThPP, Thiamine pyrophosphate + 2 H+, proton + Sedoheptulose 7-phosphate + 0.020813 prot_F4IW47 => D-Ribose 5-phosphate + alpha,beta-Dihydroxyethyl-TPP  (chloroplast)
   Genes: AT2G45290 [At2g45290]

11. D-sedoheptulose-7-phosphate:thiamin diphosphate glycolaldehydetransferase (reversible), EC 2.2.1.1
   D-Ribose 5-phosphate + alpha,beta-Dihydroxyethyl-TPP + 0.20825 prot_Q8RWV0 => ThPP, Thiamine pyrophosphate + 2 H+, proton + Sedoheptulose 7-phosphate  (chloroplast)
   Genes: AT3G60750 [At3g60750]

12. D-sedoheptulose-7-phosphate:thiamin diphosphate glycolaldehydetransferase, EC 2.2.1.1
   ThPP, Thiamine pyrophosphate + 2 H+, proton + Sedoheptulose 7-phosphate + 0.20825 prot_Q8RWV0 => D-Ribose 5-phosphate + alpha,beta-Dihydroxyethyl-TPP  (chloroplast)
   Genes: AT3G60750 [At3g60750]

13. alpha-D-Glucose 6-phosphate ketol-isomerase (reversible), EC 5.3.1.9, 5.1.3.15
   2 H+, proton + beta-D-glucose 6-phosphate + 0.0417588 prot_Q8H103 => alpha-D-Glucose 6-phosphate  (chloroplast)
   Genes: PGI1 [At4g24620]

14. alpha-D-Glucose 6-phosphate ketol-isomerase, EC 5.3.1.9, 5.1.3.15
   alpha-D-Glucose 6-phosphate + 0.009551 prot_Q8H103 => 2 H+, proton + beta-D-glucose 6-phosphate  (chloroplast)
   Genes: PGI1 [At4g24620]

15. sedoheptulose-7-phosphate:D-glyceraldehyde-3-phosphate glyceronetransferase, EC 2.2.1.2
   2 H+, proton + Glyceraldehyde 3-phosphate + Sedoheptulose 7-phosphate + 0.0101921 prot_Q9LYR4 => D-Fructose 6-phosphate + Erythrose 4-phosphate  (chloroplast)
   Genes: TRA2 [At5g13420]

16. alpha-D-Glucose 6-phosphate ketol-isomerase (reversible), EC 5.3.1.9
   D-Fructose 6-phosphate + 0.028653 prot_Q8H103 => alpha-D-Glucose 6-phosphate  (chloroplast)
   Genes: PGI1 [At4g24620]

17. alpha-D-Glucose 6-phosphate ketol-isomerase, EC 5.3.1.9
   alpha-D-Glucose 6-phosphate + 0.00559293 prot_Q8H103 => D-Fructose 6-phosphate  (chloroplast)
   Genes: PGI1 [At4g24620]

18. sedoheptulose-7-phosphate:D-glyceraldehyde-3-phosphate glyceronetransferase (reversible), EC 2.2.1.2
   D-Fructose 6-phosphate + Erythrose 4-phosphate + 0.594158 prot_Q9LYR4 => 2 H+, proton + Glyceraldehyde 3-phosphate + Sedoheptulose 7-phosphate  (chloroplast)
   Genes: TRA2 [At5g13420]

19. beta-D-glucose-6-phosphate:NADP+ 1-oxoreductase, EC 1.1.1.49
   Nicotinamide adenine dinucleotide phosphate + beta-D-glucose 6-phosphate + 0.00243757 prot_Q93ZW0 => Nicotinamide adenine dinucleotide phosphate - reduced + H+, proton + Glucono-delta-lactone-6-phosphate  (chloroplast)
   Genes: G6PD4 [At1g09420]

20. beta-D-glucose-6-phosphate:NADP+ 1-oxoreductase, EC 1.1.1.49
   Nicotinamide adenine dinucleotide phosphate + beta-D-glucose 6-phosphate + 0.00233882 prot_Q8L743 => Nicotinamide adenine dinucleotide phosphate - reduced + H+, proton + Glucono-delta-lactone-6-phosphate  (chloroplast)
   Genes: G6PD3 [At1g24280]

21. beta-D-glucose-6-phosphate:NADP+ 1-oxoreductase, EC 1.1.1.49
   Nicotinamide adenine dinucleotide phosphate + beta-D-glucose 6-phosphate + 0.00233194 prot_Q9FY99 => Nicotinamide adenine dinucleotide phosphate - reduced + H+, proton + Glucono-delta-lactone-6-phosphate  (chloroplast)
   Genes: G6PD2 [At5g13110]

22. beta-D-glucose-6-phosphate:NADP+ 1-oxoreductase, EC 1.1.1.49
   Nicotinamide adenine dinucleotide phosphate + beta-D-glucose 6-phosphate + 0.00227181 prot_Q43727 => Nicotinamide adenine dinucleotide phosphate - reduced + H+, proton + Glucono-delta-lactone-6-phosphate  (chloroplast)
   Genes: G6PD1 [At5g35790]

23. D-Ribulose-5-phosphate 3-epimerase (reversible), EC 5.1.3.1
   Xylulose 5-phosphate + 0.00117406 prot_Q9SAU2 => Ribulose 5-phosphate  (chloroplast)
   Genes: RPE [At5g61410]

24. D-Ribulose-5-phosphate 3-epimerase, EC 5.1.3.1
   Ribulose 5-phosphate + 0.00117406 prot_Q9SAU2 => Xylulose 5-phosphate  (chloroplast)
   Genes: RPE [At5g61410]

Genes: EMB3119, AT5G44520, RPE, G6PD4, G6PD3, G6PD2, G6PD1, PGI1, AT2G45290, AT3G60750, TRA2

Subsystem: Oxidative phosphate pentose cycle